Gut microbiome atlas model msp_0844c: Riboflavin metabolism
Organism: Campylobacter concisus 2 (metagenomic species pangenome msp_0844c)
8 reactions.
The model file names no subsystems; reactions are grouped by the subsystem or pathway that their identifiers have in BiGG, VMH, KEGG or MetaCyc, so a group may be only a fragment of its pathway.

1. GTP 7,8-8,9-dihydrolase (pyrophosphate-forming), EC 3.5.4.25
   3 H2O + GTP => PPi + Formate + H+ + 2,5-Diamino-6-(5'-phosphoribosylamino)-4-pyrimidineone  (cytosol)

2. 2,5-Diamino-6-hydroxy-4-(5-phosphoribosylamino)-pyrimidine, EC 3.5.4.26
   H2O + H+ + 2,5-Diamino-6-(5'-phosphoribosylamino)-4-pyrimidineone => NH3 + 5-Amino-6--5-phosphoribosylaminouracil  (cytosol)

3. 5-amino-6-(5-phosphoribitylamino)uracil:NADP+ 1'-oxidoreductase, EC 1.1.1.193
   NADPH + H+ + 5-Amino-6--5-phosphoribosylaminouracil => NADP + 5-Amino-6--5-phosphoribitylaminouracil  (cytosol)

4. 3,4-Dihydroxy-2-butanone 4-phosphate synthase, EC 4.1.99.12
   D-Ribulose5-phosphate => Formate + H+ + 3-4-dihydroxy-2-butanone4-phosphate  (cytosol)

5. 6,7-Dimethyl-8-(1-D-ribityl)lumazine:6,7-dimethyl-8-(1-D-ribityl), EC 2.5.1.9
   4--1-D-Ribitylamino-5-aminouracil + 3-4-dihydroxy-2-butanone4-phosphate <=> 2 H2O + Phosphate + H+ + 6-7-Dimethyl-8--1-D-ribityllumazine  (cytosol)

6. 6,7-Dimethyl-8-(1-D-ribityl)lumazine:6,7-dimethyl-8-(1-D-ribityl), EC 2.5.1.9
   2 6-7-Dimethyl-8--1-D-ribityllumazine => Riboflavin + 4--1-D-Ribitylamino-5-aminouracil  (cytosol)

7. ATP:riboflavin 5'-phosphotransferase, EC 2.7.1.26
   ATP + Riboflavin => ADP + FMN  (cytosol)

8. ATP:FMN adenylyltransferase, EC 2.7.7.2
   ATP + FMN => PPi + FAD  (cytosol)